AGORA2 Lachnospira nov ERR1022394: Histidine metabolism
Organism: Lachnospira nov ERR1022394
9 reactions and 10 genes.
Reactions are grouped by the subsystem they have in other AGORA2 strains.

reaction | equation | compartment | EC | gene rule | PMID
ATP phosphoribosyltransferase | ATP + 5-Phospho-alpha-D-ribose 1-diphosphate → Diphosphate + 1-(5-Phosphoribosyl)-ATP | cytoplasm | 2.4.2.17 | ERR1022394.contigs.RAST.CDS.2787 or (ERR1022394.contigs.RAST.CDS.2788 and unknown gene) | -
histidinol-phosphatase | Water + L-Histidinol phosphate → L-Histidinol + hydrogenphosphate | cytoplasm | 3.1.3.15 | ERR1022394.contigs.RAST.CDS.2959 | -
L-histidinol:NAD+ oxidoreductase | L-Histidinol + Nicotinamide adenine dinucleotide ⇌ proton + L-Histidinal + Nicotinamide adenine dinucleotide - reduced | cytoplasm | - | ERR1022394.contigs.RAST.CDS.2786 | -
L-histidinal:NAD+ oxidoreductase | Water + L-Histidinal + Nicotinamide adenine dinucleotide → 2 proton + L-histidine + Nicotinamide adenine dinucleotide - reduced | cytoplasm | - | ERR1022394.contigs.RAST.CDS.2786 | -
Histidinol-phosphate aminotransferase (EC 2.6.1.9) | 2-Oxoglutarate + L-Histidinol phosphate ⇌ L-glutamate + 3-(Imidazol-4-yl)-2-oxopropyl phosphate | cytoplasm | 2.6.1.9 | unknown gene and ERR1022394.contigs.RAST.CDS.426 | -
Imidazole Acetaldeyde Dehydrogenase | Water + imidazole-4-acetaldehyde + Nicotinamide adenine dinucleotide → 2 proton + imidazol-4-ylacetate + Nicotinamide adenine dinucleotide - reduced | cytoplasm | 1.2.1.3 | ERR1022394.contigs.RAST.CDS.169 | -
1-(5-phosphoribosyl)-5-[(5-phosphoribosylamino)methylideneamino)imidazole-4-carboxamide isomerase | 1-(5-Phosphoribosyl)-5-[(5-phosphoribosylamino)methylideneamino]imidazole-4-carboxamide ⇌ 5-[(5-phospho-1-deoxyribulos-1-ylamino)methylideneamino]-1-(5-phosphoribosyl)imidazole-4-carboxamide | cytoplasm | 5.3.1.16 | ERR1022394.contigs.RAST.CDS.2784 | -
Imidazole-glycerol-3-phosphate synthase | L-glutamine + 5-[(5-phospho-1-deoxyribulos-1-ylamino)methylideneamino]-1-(5-phosphoribosyl)imidazole-4-carboxamide → 5-Amino-1-(5-Phospho-D-ribosyl)imidazole-4-carboxamide + D-erythro-1-(Imidazol-4-yl)glycerol 3-phosphate + L-glutamate + proton | cytoplasm | 2.4.2.- | ERR1022394.contigs.RAST.CDS.2630 and ERR1022394.contigs.RAST.CDS.2629 | -
imidazoleglycerol-phosphate dehydratase | D-erythro-1-(Imidazol-4-yl)glycerol 3-phosphate → Water + 3-(Imidazol-4-yl)-2-oxopropyl phosphate | cytoplasm | 4.2.1.19 | ERR1022394.contigs.RAST.CDS.2785 | -